One subsystem of AGORA2 Escherichia coli KTE201, a genome-scale metabolic model of Escherichia coli KTE201, version 2.01: 1135 reactions (part 1 of 5).

1. 1,5-Diaminopentane diffusion extracellular to periplasm
   1,5-Diaminopentane [extracellular space] <-> 1,5-Diaminopentane [periplasm]

2. Lysine/Cadaverine antiporter, periplasmatic
   1,5-Diaminopentane [cytosol] + H+ [periplasm] + L-lysine [periplasm] <-> 1,5-Diaminopentane [periplasm] + H+ [cytosol] + L-lysine [cytosol]

3. L-lysine reversible transport via proton symport, periplasmatic
   H+ [periplasm] + L-lysine [periplasm] <-> H+ [cytosol] + L-lysine [cytosol]

4. L-lysine transport out via proton antiport (cytoplasm to extracellular), periplasmatic
   H+ [periplasm] + L-lysine [cytosol] -> H+ [cytosol] + L-lysine [periplasm]

5. L-lysine diffusion extracellular to periplasm
   L-lysine [extracellular space] <-> L-lysine [periplasm]

6. 1,5-Diaminopentane (cadaverine) export, periplasmatic
   1,5-Diaminopentane [cytosol] -> 1,5-Diaminopentane [periplasm]

7. 1-hydroxy S-ibuprofen-glucuronide diffusion extracellular to periplasm
   1-hydroxy S-ibuprofen-glucuronide [extracellular space] <-> 1-hydroxy S-ibuprofen-glucuronide [periplasm]

8. Glucuronate transport in via proton symport (in),1-hydroxy S-ibuprofen-glucuronide, periplasmatic
   1-hydroxy S-ibuprofen-glucuronide [periplasm] + H+ [periplasm] -> 1-hydroxy S-ibuprofen-glucuronide [cytosol] + H+ [cytosol]

9. beta-glucuronidase reaction product export,1-hydroxy S-ibuprofen, periplasmatic
   1-hydroxy S-ibuprofen [cytosol] -> 1-hydroxy S-ibuprofen [periplasm]

10. 1-hydroxy S-ibuprofen diffusion extracellular to periplasm
   1-hydroxy S-ibuprofen [extracellular space] <-> 1-hydroxy S-ibuprofen [periplasm]

11. 1-OH-midazolam-glucuronide diffusion extracellular to periplasm
   1-OH-midazolam-glucuronide [extracellular space] <-> 1-OH-midazolam-glucuronide [periplasm]

12. Glucuronate transport in via proton symport 1-OH-midazolam-glucuronide, periplasmatic
   1-OH-midazolam-glucuronide [periplasm] + H+ [periplasm] -> 1-OH-midazolam-glucuronide [cytosol] + H+ [cytosol]

13. beta-glucuronidase reaction product export 1-OH-midazolam, periplasmatic
   1-OH-midazolam [cytosol] -> 1-OH-midazolam [periplasm]

14. 1-OH-midazolam diffusion extracellular to periplasm
   1-OH-midazolam [extracellular space] <-> 1-OH-midazolam [periplasm]

15. 2-Dehydro-3-deoxy-D-gluconate diffusion extracellular to periplasm
   2-Dehydro-3-deoxy-D-gluconate [extracellular space] <-> 2-Dehydro-3-deoxy-D-gluconate [periplasm]

16. 2-dehydro-3-deoxy-D-gluconate transport via proton symport, reversible, periplasmatic
   2-Dehydro-3-deoxy-D-gluconate [periplasm] + H+ [periplasm] <-> 2-Dehydro-3-deoxy-D-gluconate [cytosol] + H+ [cytosol]

17. 2-Demethylmenaquinone 8 diffusion extracellular to periplasm
   2-Demethylmenaquinone 8 [extracellular space] <-> 2-Demethylmenaquinone 8 [periplasm]

18. 2-Demethylmenaquinone 8 uptake via ABC transporter, periplasmatic
   2-Demethylmenaquinone 8 [periplasm] + ATP [cytosol] + H2O [cytosol] -> 2-Demethylmenaquinone 8 [cytosol] + ADP [cytosol] + H+ [cytosol] + phosphate [cytosol]

19. 2-hydroxy-atorvastatin-acyl-glucuronide diffusion extracellular to periplasm
   2-hydroxy-atorvastatin-acyl-glucuronide [extracellular space] <-> 2-hydroxy-atorvastatin-acyl-glucuronide [periplasm]

20. Glucuronate transport in via proton symport 2-hydroxy-atorvastatin-acyl-glucuronide, periplasmatic
   2-hydroxy-atorvastatin-acyl-glucuronide [periplasm] + H+ [periplasm] -> 2-hydroxy-atorvastatin-acyl-glucuronide [cytosol] + H+ [cytosol]

21. beta-glucuronidase reaction product export 2-hydroxy-atorvastatin-acid / ortho-hydroxy-atorvastatin acid, periplasmatic
   2-hydroxy-atorvastatin-acid / ortho-hydroxy-atorvastatin acid [cytosol] -> 2-hydroxy-atorvastatin-acid / ortho-hydroxy-atorvastatin acid [periplasm]

22. 2-hydroxy-atorvastatin-acid / ortho-hydroxy-atorvastatin acid diffusion extracellular to periplasm
   2-hydroxy-atorvastatin-acid / ortho-hydroxy-atorvastatin acid [extracellular space] <-> 2-hydroxy-atorvastatin-acid / ortho-hydroxy-atorvastatin acid [periplasm]

23. 2-hydroxy-atorvastatin-lactone-glucuronide diffusion extracellular to periplasm
   2-hydroxy-atorvastatin-lactone-glucuronide [extracellular space] <-> 2-hydroxy-atorvastatin-lactone-glucuronide [periplasm]

24. Glucuronate transport in via proton symport 2-hydroxy-atorvastatin-lactone-glucuronide, periplasmatic
   2-hydroxy-atorvastatin-lactone-glucuronide [periplasm] + H+ [periplasm] -> 2-hydroxy-atorvastatin-lactone-glucuronide [cytosol] + H+ [cytosol]

25. beta-glucuronidase reaction product export 2-hydroxy-atorvastatin-lactone / ortho-hydroxy-atorvastatin lactone, periplasmatic
   2-hydroxy-atorvastatin-lactone / ortho-hydroxy-atorvastatin lactone [cytosol] -> 2-hydroxy-atorvastatin-lactone / ortho-hydroxy-atorvastatin lactone [periplasm]

26. 2-hydroxy-atorvastatin-lactone / ortho-hydroxy-atorvastatin lactone diffusion extracellular to periplasm
   2-hydroxy-atorvastatin-lactone / ortho-hydroxy-atorvastatin lactone [extracellular space] <-> 2-hydroxy-atorvastatin-lactone / ortho-hydroxy-atorvastatin lactone [periplasm]

27. 2-hydroxy S-ibuprofen-glucuronide diffusion extracellular to periplasm
   2-hydroxy S-ibuprofen-glucuronide [extracellular space] <-> 2-hydroxy S-ibuprofen-glucuronide [periplasm]

28. Glucuronate transport in via proton symport (in),2-hydroxy S-ibuprofen-glucuronide, periplasmatic
   2-hydroxy S-ibuprofen-glucuronide [periplasm] + H+ [periplasm] -> 2-hydroxy S-ibuprofen-glucuronide [cytosol] + H+ [cytosol]

29. beta-glucuronidase reaction product export,2-hydroxy-S-ibuprofen, periplasmatic
   2-hydroxy-S-ibuprofen [cytosol] -> 2-hydroxy-S-ibuprofen [periplasm]

30. 2-hydroxy-S-ibuprofen diffusion extracellular to periplasm
   2-hydroxy-S-ibuprofen [extracellular space] <-> 2-hydroxy-S-ibuprofen [periplasm]

31. 2-Hydroxyphenylacetate diffusion extracellular to periplasm
   2-Hydroxyphenylacetate [extracellular space] <-> 2-Hydroxyphenylacetate [periplasm]

32. 2-Hydroxyphenylacetate transport in via proton symport reversible, periplasmatic
   2-Hydroxyphenylacetate [periplasm] + H+ [periplasm] <-> 2-Hydroxyphenylacetate [cytosol] + H+ [cytosol]

33. 2-Oxobutanoate diffusion extracellular to periplasm
   2-Oxobutanoate [extracellular space] <-> 2-Oxobutanoate [periplasm]

34. 2-Oxobutanoate transport via proton symport, reversible, periplasmatic
   2-Oxobutanoate [periplasm] + H+ [periplasm] <-> 2-Oxobutanoate [cytosol] + H+ [cytosol]

35. 2-Hydroxy Carbamazepine Glucuronide diffusion extracellular to periplasm
   2-Hydroxy Carbamazepine Glucuronide [extracellular space] <-> 2-Hydroxy Carbamazepine Glucuronide [periplasm]

36. Glucuronate transport in via proton symport 2-Hydroxy Carbamazepine Glucuronide, periplasmatic
   2-Hydroxy Carbamazepine Glucuronide [periplasm] + H+ [periplasm] -> 2-Hydroxy Carbamazepine Glucuronide [cytosol] + H+ [cytosol]

37. beta-glucuronidase reaction product export 2-Hydroxycarbamazepine, periplasmatic
   2-Hydroxycarbamazepine [cytosol] -> 2-Hydroxycarbamazepine [periplasm]

38. 2-Hydroxycarbamazepine diffusion extracellular to periplasm
   2-Hydroxycarbamazepine [extracellular space] <-> 2-Hydroxycarbamazepine [periplasm]

39. 2-Hydroxymetronidazole Glucuronide diffusion extracellular to periplasm
   2-Hydroxymetronidazole Glucuronide [extracellular space] <-> 2-Hydroxymetronidazole Glucuronide [periplasm]

40. Glucuronate transport in via proton symport 2-Hydroxymetronidazole Glucuronide, periplasmatic
   2-Hydroxymetronidazole Glucuronide [periplasm] + H+ [periplasm] -> 2-Hydroxymetronidazole Glucuronide [cytosol] + H+ [cytosol]

41. beta-glucuronidase reaction product export 2-Hydroxymetronidazole, periplasmatic
   2-Hydroxymetronidazole [cytosol] -> 2-Hydroxymetronidazole [periplasm]

42. 2-Hydroxymetronidazole diffusion extracellular to periplasm
   2-Hydroxymetronidazole [extracellular space] <-> 2-Hydroxymetronidazole [periplasm]

43. 3-hydroxy S-ibuprofen-glucuronide diffusion extracellular to periplasm
   3-hydroxy S-ibuprofen-glucuronide [extracellular space] <-> 3-hydroxy S-ibuprofen-glucuronide [periplasm]

44. Glucuronate transport in via proton symport (in),3-hydroxy S-ibuprofen-glucuronide, periplasmatic
   3-hydroxy S-ibuprofen-glucuronide [periplasm] + H+ [periplasm] -> 3-hydroxy S-ibuprofen-glucuronide [cytosol] + H+ [cytosol]

45. beta-glucuronidase reaction product export,3-hydroxy S-ibuprofen, periplasmatic
   3-hydroxy S-ibuprofen [cytosol] -> 3-hydroxy S-ibuprofen [periplasm]

46. 3-hydroxy S-ibuprofen diffusion extracellular to periplasm
   3-hydroxy S-ibuprofen [extracellular space] <-> 3-hydroxy S-ibuprofen [periplasm]

47. beta-glucuronidase reaction product export 3-methoxy-acetaminophen, periplasmatic
   3-methoxy-acetaminophen [cytosol] -> 3-methoxy-acetaminophen [periplasm]

48. 3-methoxy-acetaminophen diffusion extracellular to periplasm
   3-methoxy-acetaminophen [extracellular space] <-> 3-methoxy-acetaminophen [periplasm]

49. 3-Hydroxy Carbamazepine Glucuronide diffusion extracellular to periplasm
   3-Hydroxy Carbamazepine Glucuronide [extracellular space] <-> 3-Hydroxy Carbamazepine Glucuronide [periplasm]

50. Glucuronate transport in via proton symport 3-Hydroxy Carbamazepine Glucuronide, periplasmatic
   3-Hydroxy Carbamazepine Glucuronide [periplasm] + H+ [periplasm] -> 3-Hydroxy Carbamazepine Glucuronide [cytosol] + H+ [cytosol]

51. beta-glucuronidase reaction product export 3-Hydroxycarbamazepine, periplasmatic
   3-Hydroxycarbamazepine [cytosol] -> 3-Hydroxycarbamazepine [periplasm]

52. 3-Hydroxycarbamazepine diffusion extracellular to periplasm
   3-Hydroxycarbamazepine [extracellular space] <-> 3-Hydroxycarbamazepine [periplasm]

53. 3-Hydroxydesloratadine Glucuronide diffusion extracellular to periplasm
   3-Hydroxydesloratadine Glucuronide [extracellular space] <-> 3-Hydroxydesloratadine Glucuronide [periplasm]

54. Glucuronate transport in via proton symport 3-Hydroxydesloratadine Glucuronide, periplasmatic
   3-Hydroxydesloratadine Glucuronide [periplasm] + H+ [periplasm] -> 3-Hydroxydesloratadine Glucuronide [cytosol] + H+ [cytosol]

55. beta-glucuronidase reaction product export 3-Hydroxydesloratadine, periplasmatic
   3-Hydroxydesloratadine [cytosol] -> 3-Hydroxydesloratadine [periplasm]

56. 3-Hydroxydesloratadine diffusion extracellular to periplasm
   3-Hydroxydesloratadine [extracellular space] <-> 3-Hydroxydesloratadine [periplasm]

57. 3-Hydroxy N-Desethylamiodarone Glucuronide (3-Hydroxy_MDEA_Glc) (M15) diffusion extracellular to periplasm
   3-Hydroxy N-Desethylamiodarone Glucuronide (3-Hydroxy_MDEA_Glc) (M15) [extracellular space] <-> 3-Hydroxy N-Desethylamiodarone Glucuronide (3-Hydroxy_MDEA_Glc) (M15) [periplasm]

58. Glucuronate transport in via proton symport 3-Hydroxy N-Desethylamiodarone Glucuronide (3-Hydroxy_MDEA_Glc) (M15), periplasmatic
   3-Hydroxy N-Desethylamiodarone Glucuronide (3-Hydroxy_MDEA_Glc) (M15) [periplasm] + H+ [periplasm] -> 3-Hydroxy N-Desethylamiodarone Glucuronide (3-Hydroxy_MDEA_Glc) (M15) [cytosol] + H+ [cytosol]

59. beta-glucuronidase reaction product export 3-Hydroxy N-Desethylamiodarone (3-Hydroxy_MDEA) (M8), periplasmatic
   3-Hydroxy N-Desethylamiodarone (3-Hydroxy_MDEA) (M8) [cytosol] -> 3-Hydroxy N-Desethylamiodarone (3-Hydroxy_MDEA) (M8) [periplasm]

60. 3-Hydroxy N-Desethylamiodarone (3-Hydroxy_MDEA) (M8) diffusion extracellular to periplasm
   3-Hydroxy N-Desethylamiodarone (3-Hydroxy_MDEA) (M8) [extracellular space] <-> 3-Hydroxy N-Desethylamiodarone (3-Hydroxy_MDEA) (M8) [periplasm]

61. 3-Hydroxymorphinan O-Glucuronide diffusion extracellular to periplasm
   3-Hydroxymorphinan O-Glucuronide [extracellular space] <-> 3-Hydroxymorphinan O-Glucuronide [periplasm]

62. Glucuronate transport in via proton symport 3-Hydroxymorphinan O-Glucuronide, periplasmatic
   3-Hydroxymorphinan O-Glucuronide [periplasm] + H+ [periplasm] -> 3-Hydroxymorphinan O-Glucuronide [cytosol] + H+ [cytosol]

63. beta-glucuronidase reaction product export 3-Hydroxymorphinan, periplasmatic
   3-Hydroxymorphinan [cytosol] -> 3-Hydroxymorphinan [periplasm]

64. 3-Hydroxymorphinan diffusion extracellular to periplasm
   3-Hydroxymorphinan [extracellular space] <-> 3-Hydroxymorphinan [periplasm]

65. 4-Aminobutanoate diffusion extracellular to periplasm
   4-Aminobutanoate [extracellular space] <-> 4-Aminobutanoate [periplasm]

66. 4-aminobutyrate reversible transport in via proton symport, irreversible, periplasmatic
   4-Aminobutanoate [periplasm] + H+ [periplasm] -> 4-Aminobutanoate [cytosol] + H+ [cytosol]

67. 4-aminobutyrate/glutamate antiport, periplasmatic
   4-Aminobutanoate [cytosol] + L-glutamate [periplasm] <-> 4-Aminobutanoate [periplasm] + L-glutamate [cytosol]

68. 4-Aminobenzoate diffusion extracellular to periplasm
   4-Aminobenzoate [extracellular space] <-> 4-Aminobenzoate [periplasm]

69. 4-aminobenzoic acid transport via proton symport, periplasmatic
   4-Aminobenzoate [periplasm] + H+ [periplasm] -> 4-Aminobenzoate [cytosol] + H+ [cytosol]

70. 4-Dehydroxytempol 1-O-Glucuronide diffusion extracellular to periplasm
   4-Dehydroxytempol 1-O-Glucuronide [extracellular space] <-> 4-Dehydroxytempol 1-O-Glucuronide [periplasm]

71. Glucuronate transport in via proton symport 4-Dehydroxytempol 1-O-Glucuronide, periplasmatic
   4-Dehydroxytempol 1-O-Glucuronide [periplasm] + H+ [periplasm] -> 4-Dehydroxytempol 1-O-Glucuronide [cytosol] + H+ [cytosol]

72. beta-glucuronidase reaction product export 4-Dehydroxytempol, periplasmatic
   4-Dehydroxytempol [cytosol] -> 4-Dehydroxytempol [periplasm]

73. 4-Dehydroxytempol diffusion extracellular to periplasm
   4-Dehydroxytempol [extracellular space] <-> 4-Dehydroxytempol [periplasm]

74. 4-OH-midazolam-glucuronide diffusion extracellular to periplasm
   4-OH-midazolam-glucuronide [extracellular space] <-> 4-OH-midazolam-glucuronide [periplasm]

75. Glucuronate transport in via proton symport 4-OH-midazolam-glucuronide, periplasmatic
   4-OH-midazolam-glucuronide [periplasm] + H+ [periplasm] -> 4-OH-midazolam-glucuronide [cytosol] + H+ [cytosol]

76. beta-glucuronidase reaction product export 4-OH-midazolam, periplasmatic
   4-OH-midazolam [cytosol] -> 4-OH-midazolam [periplasm]

77. 4-OH-midazolam diffusion extracellular to periplasm
   4-OH-midazolam [extracellular space] <-> 4-OH-midazolam [periplasm]

78. 4-Hydroxydiclofenac Glucuronide diffusion extracellular to periplasm
   4-Hydroxydiclofenac Glucuronide [extracellular space] <-> 4-Hydroxydiclofenac Glucuronide [periplasm]

79. Glucuronate transport in via proton symport 4-Hydroxydiclofenac Glucuronide, periplasmatic
   4-Hydroxydiclofenac Glucuronide [periplasm] + H+ [periplasm] -> 4-Hydroxydiclofenac Glucuronide [cytosol] + H+ [cytosol]

80. beta-glucuronidase reaction product export 4-Hydroxydiclofenac, periplasmatic
   4-Hydroxydiclofenac [cytosol] -> 4-Hydroxydiclofenac [periplasm]

81. 4-Hydroxydiclofenac diffusion extracellular to periplasm
   4-Hydroxydiclofenac [extracellular space] <-> 4-Hydroxydiclofenac [periplasm]

82. 4-Hydroxybenzyl Ketoprofen Glucuronide diffusion extracellular to periplasm
   4-Hydroxybenzyl Ketoprofen Glucuronide [extracellular space] <-> 4-Hydroxybenzyl Ketoprofen Glucuronide [periplasm]

83. Glucuronate transport in via proton symport 4-Hydroxybenzyl Ketoprofen Glucuronide, periplasmatic
   4-Hydroxybenzyl Ketoprofen Glucuronide [periplasm] + H+ [periplasm] -> 4-Hydroxybenzyl Ketoprofen Glucuronide [cytosol] + H+ [cytosol]

84. beta-glucuronidase reaction product export 4-Hydroxybenzyl Ketoprofen, periplasmatic
   4-Hydroxybenzyl Ketoprofen [cytosol] -> 4-Hydroxybenzyl Ketoprofen [periplasm]

85. 4-Hydroxybenzyl Ketoprofen diffusion extracellular to periplasm
   4-Hydroxybenzyl Ketoprofen [extracellular space] <-> 4-Hydroxybenzyl Ketoprofen [periplasm]

86. 4-Hydroxy Levamisole Glucuronide diffusion extracellular to periplasm
   4-Hydroxy Levamisole Glucuronide [extracellular space] <-> 4-Hydroxy Levamisole Glucuronide [periplasm]

87. Glucuronate transport in via proton symport 4-Hydroxy Levamisole Glucuronide, periplasmatic
   4-Hydroxy Levamisole Glucuronide [periplasm] + H+ [periplasm] -> 4-Hydroxy Levamisole Glucuronide [cytosol] + H+ [cytosol]

88. beta-glucuronidase reaction product export 4-Hydroxy Levamisole (M1), periplasmatic
   4-Hydroxy Levamisole (M1) [cytosol] -> 4-Hydroxy Levamisole (M1) [periplasm]

89. 4-Hydroxy Levamisole (M1) diffusion extracellular to periplasm
   4-Hydroxy Levamisole (M1) [extracellular space] <-> 4-Hydroxy Levamisole (M1) [periplasm]

90. 4-Hydroxymethamphetamine Glucuronide diffusion extracellular to periplasm
   4-Hydroxymethamphetamine Glucuronide [extracellular space] <-> 4-Hydroxymethamphetamine Glucuronide [periplasm]

91. Glucuronate transport in via proton symport 4-Hydroxymethamphetamine Glucuronide, periplasmatic
   4-Hydroxymethamphetamine Glucuronide [periplasm] + H+ [periplasm] -> 4-Hydroxymethamphetamine Glucuronide [cytosol] + H+ [cytosol]

92. beta-glucuronidase reaction product export 4-Hydroxymethamphetamine, periplasmatic
   4-Hydroxymethamphetamine [cytosol] -> 4-Hydroxymethamphetamine [periplasm]

93. 4-Hydroxymethamphetamine diffusion extracellular to periplasm
   4-Hydroxymethamphetamine [extracellular space] <-> 4-Hydroxymethamphetamine [periplasm]

94. 4-Hydroxypropranolol Glucuronide diffusion extracellular to periplasm
   4-Hydroxypropranolol Glucuronide [extracellular space] <-> 4-Hydroxypropranolol Glucuronide [periplasm]

95. Glucuronate transport in via proton symport 4-Hydroxypropranolol Glucuronide, periplasmatic
   4-Hydroxypropranolol Glucuronide [periplasm] + H+ [periplasm] -> 4-Hydroxypropranolol Glucuronide [cytosol] + H+ [cytosol]

96. beta-glucuronidase reaction product export 4-Hydroxypropanolol, periplasmatic
   4-Hydroxypropanolol [cytosol] -> 4-Hydroxypropanolol [periplasm]

97. 4-Hydroxypropanolol diffusion extracellular to periplasm
   4-Hydroxypropanolol [extracellular space] <-> 4-Hydroxypropanolol [periplasm]

98. 4-Hydroxy Triazolam Glucuronide diffusion extracellular to periplasm
   4-Hydroxy Triazolam Glucuronide [extracellular space] <-> 4-Hydroxy Triazolam Glucuronide [periplasm]

99. Glucuronate transport in via proton symport 4-Hydroxy Triazolam Glucuronide, periplasmatic
   4-Hydroxy Triazolam Glucuronide [periplasm] + H+ [periplasm] -> 4-Hydroxy Triazolam Glucuronide [cytosol] + H+ [cytosol]

100. beta-glucuronidase reaction product export 4-Hydroxytriazolam, periplasmatic
   4-Hydroxytriazolam [cytosol] -> 4-Hydroxytriazolam [periplasm]

101. 4-Hydroxytriazolam diffusion extracellular to periplasm
   4-Hydroxytriazolam [extracellular space] <-> 4-Hydroxytriazolam [periplasm]

102. 4-Hydroxyvoriconazole Glucuronide diffusion extracellular to periplasm
   4-Hydroxyvoriconazole Glucuronide [extracellular space] <-> 4-Hydroxyvoriconazole Glucuronide [periplasm]

103. Glucuronate transport in via proton symport 4-Hydroxyvoriconazole Glucuronide, periplasmatic
   4-Hydroxyvoriconazole Glucuronide [periplasm] + H+ [periplasm] -> 4-Hydroxyvoriconazole Glucuronide [cytosol] + H+ [cytosol]

104. beta-glucuronidase reaction product export 4-Hydroxyvoriconazole, periplasmatic
   4-Hydroxyvoriconazole [cytosol] -> 4-Hydroxyvoriconazole [periplasm]

105. 4-Hydroxyvoriconazole diffusion extracellular to periplasm
   4-Hydroxyvoriconazole [extracellular space] <-> 4-Hydroxyvoriconazole [periplasm]

106. 5-aminosalicylic acid (Mesalamine) diffusion extracellular to periplasm
   5-Aminosalicylic Acid (Mesalamine) [extracellular space] <-> 5-Aminosalicylic Acid (Mesalamine) [periplasm]

107. 5-aminosalicylic acid permease, periplasmatic
   5-Aminosalicylic Acid (Mesalamine) [periplasm] <-> 5-Aminosalicylic Acid (Mesalamine) [cytosol]

108. 5-Fluorouracil diffusion extracellular to periplasm
   5-Fluorouracil [extracellular space] <-> 5-Fluorouracil [periplasm]

109. 5-Fluorouracil transport via Faciliated Diffusion, periplasmatic
   5-Fluorouracil [periplasm] <-> 5-Fluorouracil [cytosol]

110. 5-Methyltetrahydrofolate diffusion extracellular to periplasm
   5-Methyltetrahydrofolate [extracellular space] <-> 5-Methyltetrahydrofolate [periplasm]

111. 5-hydroxy-fluvastatin-glucuronide diffusion extracellular to periplasm
   5-hydroxy-fluvastatin-glucuronide [extracellular space] <-> 5-hydroxy-fluvastatin-glucuronide [periplasm]

112. Glucuronate transport in via proton symport 5-hydroxy-fluvastatin-glucuronide, periplasmatic
   5-hydroxy-fluvastatin-glucuronide [periplasm] + H+ [periplasm] -> 5-hydroxy-fluvastatin-glucuronide [cytosol] + H+ [cytosol]

113. beta-glucuronidase reaction product export 5-hydroxy-fluvastatin, periplasmatic
   5-hydroxy-fluvastatin [cytosol] -> 5-hydroxy-fluvastatin [periplasm]

114. 5-hydroxy-fluvastatin diffusion extracellular to periplasm
   5-hydroxy-fluvastatin [extracellular space] <-> 5-hydroxy-fluvastatin [periplasm]

115. 5-Hydroxy-Sulfapyridine-O-Glucuronide diffusion extracellular to periplasm
   5-Hydroxy-Sulfapyridine-O-Glucuronide [extracellular space] <-> 5-Hydroxy-Sulfapyridine-O-Glucuronide [periplasm]

116. Glucuronate transport in via proton symport 5-Hydroxy-Sulfapyridine-O-Glucuronide, periplasmatic
   5-Hydroxy-Sulfapyridine-O-Glucuronide [periplasm] + H+ [periplasm] -> 5-Hydroxy-Sulfapyridine-O-Glucuronide [cytosol] + H+ [cytosol]

117. beta-glucuronidase reaction product export 5-Hydroxy-Sulfapyridine, periplasmatic
   5-Hydroxy-Sulfapyridine [cytosol] -> 5-Hydroxy-Sulfapyridine [periplasm]

118. 5-Hydroxy-Sulfapyridine diffusion extracellular to periplasm
   5-Hydroxy-Sulfapyridine [extracellular space] <-> 5-Hydroxy-Sulfapyridine [periplasm]

119. 6-beta-OH-gliclazide-glucuronide diffusion extracellular to periplasm
   6-beta-OH-gliclazide-glucuronide [extracellular space] <-> 6-beta-OH-gliclazide-glucuronide [periplasm]

120. Glucuronate transport in via proton symport 6-beta-OH-gliclazide-glucuronide, periplasmatic
   6-beta-OH-gliclazide-glucuronide [periplasm] + H+ [periplasm] -> 6-beta-OH-gliclazide-glucuronide [cytosol] + H+ [cytosol]

121. beta-glucuronidase reaction product export 6-beta-OH-gliclazide, periplasmatic
   6-beta-OH-gliclazide [cytosol] -> 6-beta-OH-gliclazide [periplasm]

122. 6-beta-OH-gliclazide diffusion extracellular to periplasm
   6-beta-OH-gliclazide [extracellular space] <-> 6-beta-OH-gliclazide [periplasm]

123. 6-hydroxy-fluvastatin-glucuronide diffusion extracellular to periplasm
   6-hydroxy-fluvastatin-glucuronide [extracellular space] <-> 6-hydroxy-fluvastatin-glucuronide [periplasm]

124. Glucuronate transport in via proton symport 6-hydroxy-fluvastatin-glucuronide, periplasmatic
   6-hydroxy-fluvastatin-glucuronide [periplasm] + H+ [periplasm] -> 6-hydroxy-fluvastatin-glucuronide [cytosol] + H+ [cytosol]

125. beta-glucuronidase reaction product export 6-hydroxy-fluvastatin, periplasmatic
   6-hydroxy-fluvastatin [cytosol] -> 6-hydroxy-fluvastatin [periplasm]

126. 6-hydroxy-fluvastatin diffusion extracellular to periplasm
   6-hydroxy-fluvastatin [extracellular space] <-> 6-hydroxy-fluvastatin [periplasm]

127. 7-beta-OH-gliclazide-glucuronide diffusion extracellular to periplasm
   7-beta-OH-gliclazide-glucuronide [extracellular space] <-> 7-beta-OH-gliclazide-glucuronide [periplasm]

128. Glucuronate transport in via proton symport (in),7-beta-OH-gliclazide-glucuronide, periplasmatic
   7-beta-OH-gliclazide-glucuronide [periplasm] + H+ [periplasm] -> 7-beta-OH-gliclazide-glucuronide [cytosol] + H+ [cytosol]

129. beta-glucuronidase reaction product export,7-beta-OH-gliclazide, periplasmatic
   7-beta-OH-gliclazide [cytosol] -> 7-beta-OH-gliclazide [periplasm]

130. 7-beta-OH-gliclazide diffusion extracellular to periplasm
   7-beta-OH-gliclazide [extracellular space] <-> 7-beta-OH-gliclazide [periplasm]

131. 7-Dehydrochenodeoxycholate diffusion extracellular to periplasm
   7-Dehydrochenodeoxycholate [extracellular space] <-> 7-Dehydrochenodeoxycholate [periplasm]

132. 3alpha,12alpha-Dihydroxy-7-oxo-5beta-cholanate diffusion extracellular to periplasm
   3alpha,12alpha-Dihydroxy-7-oxo-5beta-cholanate [extracellular space] <-> 3alpha,12alpha-Dihydroxy-7-oxo-5beta-cholanate [periplasm]

133. Bile acid transport, 7-Dehydrocholate, periplasmatic
   3alpha,12alpha-Dihydroxy-7-oxo-5beta-cholanate [periplasm] + H+ [periplasm] <-> 3alpha,12alpha-Dihydroxy-7-oxo-5beta-cholanate [cytosol] + H+ [cytosol]

134. 7-hydroxy-Efavirenz Glucuronide diffusion extracellular to periplasm
   7-hydroxy-Efavirenz Glucuronide [extracellular space] <-> 7-hydroxy-Efavirenz Glucuronide [periplasm]

135. Glucuronate transport in via proton symport 7-hydroxy-Efavirenz Glucuronide, periplasmatic
   7-hydroxy-Efavirenz Glucuronide [periplasm] + H+ [periplasm] -> 7-hydroxy-Efavirenz Glucuronide [cytosol] + H+ [cytosol]

136. beta-glucuronidase reaction product export 7-hydroxy-Efavirenz, periplasmatic
   7-hydroxy-Efavirenz [cytosol] -> 7-hydroxy-Efavirenz [periplasm]

137. 7-hydroxy-Efavirenz diffusion extracellular to periplasm
   7-hydroxy-Efavirenz [extracellular space] <-> 7-hydroxy-Efavirenz [periplasm]

138. 8,14-Dihydroxyefavirenz Glucuronide diffusion extracellular to periplasm
   8,14-Dihydroxyefavirenz Glucuronide [extracellular space] <-> 8,14-Dihydroxyefavirenz Glucuronide [periplasm]

139. Glucuronate transport in via proton symport 8 14-Dihydroxyefavirenz Glucuronide, periplasmatic
   8,14-Dihydroxyefavirenz Glucuronide [periplasm] + H+ [periplasm] -> 8,14-Dihydroxyefavirenz Glucuronide [cytosol] + H+ [cytosol]

140. beta-glucuronidase reaction product export 8 14-Dihydroxyefavirenz, periplasmatic
   8,14-Dihydroxyefavirenz [cytosol] -> 8,14-Dihydroxyefavirenz [periplasm]

141. 8,14-Dihydroxyefavirenz diffusion extracellular to periplasm
   8,14-Dihydroxyefavirenz [extracellular space] <-> 8,14-Dihydroxyefavirenz [periplasm]

142. 8-hydroxy-Efavirenz Glucuronide diffusion extracellular to periplasm
   8-hydroxy-Efavirenz Glucuronide [extracellular space] <-> 8-hydroxy-Efavirenz Glucuronide [periplasm]

143. Glucuronate transport in via proton symport 8-hydroxy-Efavirenz Glucuronide, periplasmatic
   8-hydroxy-Efavirenz Glucuronide [periplasm] + H+ [periplasm] -> 8-hydroxy-Efavirenz Glucuronide [cytosol] + H+ [cytosol]

144. beta-glucuronidase reaction product export 8-hydroxy-Efavirenz, periplasmatic
   8-hydroxy-Efavirenz [cytosol] -> 8-hydroxy-Efavirenz [periplasm]

145. 8-hydroxy-Efavirenz diffusion extracellular to periplasm
   8-hydroxy-Efavirenz [extracellular space] <-> 8-hydroxy-Efavirenz [periplasm]

146. N-Acetyl-5-Aminosalicylic Acid permease, periplasmatic
   N-Acetyl-5-Aminosalicylic Acid [cytosol] <-> N-Acetyl-5-Aminosalicylic Acid [periplasm]

147. N-Acetyl-5-Aminosalicylic Acid diffusion extracellular to periplasm
   N-Acetyl-5-Aminosalicylic Acid [extracellular space] <-> N-Acetyl-5-Aminosalicylic Acid [periplasm]

148. acetoacetate diffusion extracellular to periplasm
   Acetoacetate [extracellular space] <-> Acetoacetate [periplasm]

149. Acetoacetate Transport via Proton Symport, periplasmatic
   Acetoacetate [periplasm] + H+ [periplasm] <-> Acetoacetate [cytosol] + H+ [cytosol]

150. acetaldehyde diffusion extracellular to periplasm
   Acetaldehyde [extracellular space] <-> Acetaldehyde [periplasm]

151. Acetaldehyde Reversible Transport, periplasmatic
   Acetaldehyde [periplasm] <-> Acetaldehyde [cytosol]

152. N-acetyl-D-glucosamine diffusion extracellular to periplasm
   N-acetyl-D-glucosamine [extracellular space] <-> N-acetyl-D-glucosamine [periplasm]

153. N-Acetyl-D-glucosamine transport via PEP:Pyr PTS, periplasmatic
   N-acetyl-D-glucosamine [periplasm] + Phosphoenolpyruvate [cytosol] -> N-acetyl-D-glucosamine 6-phosphate(2-) [cytosol] + Pyruvate [cytosol]

154. N-Acetylisoniazid permease, periplasmatic
   N-Acetylisoniazid [cytosol] <-> N-Acetylisoniazid [periplasm]

155. N-Acetylisoniazid diffusion extracellular to periplasm
   N-Acetylisoniazid [extracellular space] <-> N-Acetylisoniazid [periplasm]

156. Acetaminophen glucuronide diffusion extracellular to periplasm
   Acetaminophen glucuronide [extracellular space] <-> Acetaminophen glucuronide [periplasm]

157. Glucuronate transport in via proton symport Acetaminophen glucuronide, periplasmatic
   Acetaminophen glucuronide [periplasm] + H+ [periplasm] -> Acetaminophen glucuronide [cytosol] + H+ [cytosol]

158. Acetaminophen Glucuronide diffusion extracellular to periplasm
   Acetaminophen Glucuronide [extracellular space] <-> Acetaminophen Glucuronide [periplasm]

159. Glucuronate transport in via proton symport Acetaminophen Glucuronide, periplasmatic
   Acetaminophen Glucuronide [periplasm] + H+ [periplasm] -> Acetaminophen Glucuronide [cytosol] + H+ [cytosol]

160. beta-glucuronidase reaction product export Acetaminophen, periplasmatic
   acetaminophen/ paracetamol [cytosol] -> acetaminophen/ paracetamol [periplasm]

161. acetaminophen/ paracetamol diffusion extracellular to periplasm
   acetaminophen/ paracetamol [extracellular space] <-> acetaminophen/ paracetamol [periplasm]

162. Acetyl 4-Aminobenzoylglycine Glucuronide diffusion extracellular to periplasm
   Acetyl 4-Aminobenzoylglycine Glucuronide [extracellular space] <-> Acetyl 4-Aminobenzoylglycine Glucuronide [periplasm]

163. Glucuronate transport in via proton symport Acetyl 4-Aminobenzoylglycine Glucuronide, periplasmatic
   Acetyl 4-Aminobenzoylglycine Glucuronide [periplasm] + H+ [periplasm] -> Acetyl 4-Aminobenzoylglycine Glucuronide [cytosol] + H+ [cytosol]

164. beta-glucuronidase reaction product export Acetyl 4-Aminobenzoylglycine, periplasmatic
   Acetyl 4-Aminobenzoylglycine [cytosol] -> Acetyl 4-Aminobenzoylglycine [periplasm]

165. Acetyl 4-Aminobenzoylglycine diffusion extracellular to periplasm
   Acetyl 4-Aminobenzoylglycine [extracellular space] <-> Acetyl 4-Aminobenzoylglycine [periplasm]

166. acetate diffusion extracellular to periplasm
   Acetate [extracellular space] <-> Acetate [periplasm]

167. acetate transporter, periplasmatic
   Acetate [periplasm] <-> Acetate [cytosol]

168. Adenosine diffusion extracellular to periplasm
   Adenosine [extracellular space] <-> Adenosine [periplasm]

169. Adenosine Transport Cnt3, periplasmatic
   Adenosine [periplasm] + H+ [periplasm] <-> Adenosine [cytosol] + H+ [cytosol]

170. Adenosylcobalamin diffusion extracellular to periplasm
   Adenosylcobalamin [extracellular space] <-> Adenosylcobalamin [periplasm]

171. Adenosylcobalamin transport via ABC system, periplasmatic
   Adenosylcobalamin [periplasm] + ATP [cytosol] + H2O [cytosol] -> Adenosylcobalamin [cytosol] + ADP [cytosol] + H+ [cytosol] + phosphate [cytosol]

172. Release of B12 by SIMPle Diffusion, periplasmatic
   Adenosylcobalamin [cytosol] -> Adenosylcobalamin [periplasm]

173. 2-Oxoglutarate diffusion extracellular to periplasm
   2-Oxoglutarate [extracellular space] <-> 2-Oxoglutarate [periplasm]

174. 2-oxoglutarate reversible transport via symport, periplasmatic
   2-Oxoglutarate [periplasm] + H+ [periplasm] <-> 2-Oxoglutarate [cytosol] + H+ [cytosol]

175. L-alanyl-L-aspartate diffusion extracellular to periplasm
   L-alanyl-L-aspartate [extracellular space] <-> L-alanyl-L-aspartate [periplasm]

176. L-alanyl-L-aspartate transport via ABC system, periplasmatic
   L-alanyl-L-aspartate [periplasm] + ATP [cytosol] + H2O [cytosol] -> ADP [cytosol] + L-alanyl-L-aspartate [cytosol] + H+ [cytosol] + phosphate [cytosol]

177. L-alanyl-L-glutamine diffusion extracellular to periplasm
   L-alanyl-L-glutamine [extracellular space] <-> L-alanyl-L-glutamine [periplasm]

178. L-alanyl-L-glutamine transport via ABC system, periplasmatic
   L-alanyl-L-glutamine [periplasm] + ATP [cytosol] + H2O [cytosol] -> ADP [cytosol] + L-alanyl-L-glutamine [cytosol] + H+ [cytosol] + phosphate [cytosol]

179. L-alanyl-L-glutamate diffusion extracellular to periplasm
   L-alanyl-L-glutamate [extracellular space] <-> L-alanyl-L-glutamate [periplasm]

180. L-alanyl-L-glutamate transport via ABC system, periplasmatic
   L-alanyl-L-glutamate [periplasm] + ATP [cytosol] + H2O [cytosol] -> ADP [cytosol] + L-alanyl-L-glutamate [cytosol] + H+ [cytosol] + phosphate [cytosol]

181. L-alanylglycine diffusion extracellular to periplasm
   L-alanylglycine [extracellular space] <-> L-alanylglycine [periplasm]

182. L-alanylglycine transport via ABC system, periplasmatic
   L-alanylglycine [periplasm] + ATP [cytosol] + H2O [cytosol] -> ADP [cytosol] + L-alanylglycine [cytosol] + H+ [cytosol] + phosphate [cytosol]

183. L-alanyl-L-histidine diffusion extracellular to periplasm
   L-alanyl-L-histidine [extracellular space] <-> L-alanyl-L-histidine [periplasm]

184. L-alanyl-L-histidine transport via ABC system, periplasmatic
   L-alanyl-L-histidine [periplasm] + ATP [cytosol] + H2O [cytosol] -> ADP [cytosol] + L-alanyl-L-histidine [cytosol] + H+ [cytosol] + phosphate [cytosol]

185. L-alanyl-L-leucine diffusion extracellular to periplasm
   L-alanyl-L-leucine [extracellular space] <-> L-alanyl-L-leucine [periplasm]

186. L-alanyl-L-leucine transport via ABC system, periplasmatic
   L-alanyl-L-leucine [periplasm] + ATP [cytosol] + H2O [cytosol] -> ADP [cytosol] + L-alanyl-L-leucine [cytosol] + H+ [cytosol] + phosphate [cytosol]

187. L-alanyl-L-threonine diffusion extracellular to periplasm
   L-alanyl-L-threonine [extracellular space] <-> L-alanyl-L-threonine [periplasm]

188. L-alanyl-L-threonine transport via ABC system, periplasmatic
   L-alanyl-L-threonine [periplasm] + ATP [cytosol] + H2O [cytosol] -> ADP [cytosol] + L-alanyl-L-threonine [cytosol] + H+ [cytosol] + phosphate [cytosol]

189. D-alanine diffusion extracellular to periplasm
   D-alanine [extracellular space] <-> D-alanine [periplasm]

190. D-Alanine Transport via Proton Symport, periplasmatic
   D-alanine [periplasm] + H+ [periplasm] <-> D-alanine [cytosol] + H+ [cytosol]

191. L-alanine diffusion extracellular to periplasm
   L-alanine [extracellular space] <-> L-alanine [periplasm]

192. Transport of Alanine via Pat4, periplasmatic
   L-alanine [periplasm] <-> L-alanine [cytosol]

193. L-alanine transport in via proton symport, periplasmatic
   L-alanine [periplasm] + H+ [periplasm] -> L-alanine [cytosol] + H+ [cytosol]

194. Allantoin diffusion extracellular to periplasm
   Allantoin [extracellular space] <-> Allantoin [periplasm]

195. Allatoin transport in via proton symport, periplasmatic
   Allantoin [periplasm] + H+ [periplasm] <-> Allantoin [cytosol] + H+ [cytosol]

196. 4-Hydroxyalprazolam Glucuronide diffusion extracellular to periplasm
   4-Hydroxyalprazolam Glucuronide [extracellular space] <-> 4-Hydroxyalprazolam Glucuronide [periplasm]

197. Glucuronate transport in via proton symport 4-Hydroxyalprazolam Glucuronide, periplasmatic
   4-Hydroxyalprazolam Glucuronide [periplasm] + H+ [periplasm] -> 4-Hydroxyalprazolam Glucuronide [cytosol] + H+ [cytosol]

198. beta-glucuronidase reaction product export 4-Hydroxyalprazolam, periplasmatic
   4-Hydroxyalprazolam [cytosol] -> 4-Hydroxyalprazolam [periplasm]

199. 4-Hydroxyalprazolam diffusion extracellular to periplasm
   4-Hydroxyalprazolam [extracellular space] <-> 4-Hydroxyalprazolam [periplasm]

200. Alpha-Hydroxyalprazolam Glucuronide diffusion extracellular to periplasm
   Alpha-Hydroxyalprazolam Glucuronide [extracellular space] <-> Alpha-Hydroxyalprazolam Glucuronide [periplasm]

201. Glucuronate transport in via proton symport Alpha-Hydroxyalprazolam Glucuronide, periplasmatic
   Alpha-Hydroxyalprazolam Glucuronide [periplasm] + H+ [periplasm] -> Alpha-Hydroxyalprazolam Glucuronide [cytosol] + H+ [cytosol]

202. beta-glucuronidase reaction product export Alpha-Hydroxyalprazolam, periplasmatic
   Alpha-Hydroxyalprazolam [cytosol] -> Alpha-Hydroxyalprazolam [periplasm]

203. Alpha-Hydroxyalprazolam diffusion extracellular to periplasm
   Alpha-Hydroxyalprazolam [extracellular space] <-> Alpha-Hydroxyalprazolam [periplasm]

204. Desmethylalfentanil Glucuronide (AM14 Glucuronide) diffusion extracellular to periplasm
   Desmethylalfentanil Glucuronide (AM14 Glucuronide) [extracellular space] <-> Desmethylalfentanil Glucuronide (AM14 Glucuronide) [periplasm]

205. Glucuronate transport in via proton symport Desmethylalfentanil Glucuronide (AM14 Glucuronide), periplasmatic
   Desmethylalfentanil Glucuronide (AM14 Glucuronide) [periplasm] + H+ [periplasm] -> Desmethylalfentanil Glucuronide (AM14 Glucuronide) [cytosol] + H+ [cytosol]

206. beta-glucuronidase reaction product export Desmethylalfentanil (AM14), periplasmatic
   Desmethylalfentanil (AM14) [cytosol] -> Desmethylalfentanil (AM14) [periplasm]

207. Desmethylalfentanil (AM14) diffusion extracellular to periplasm
   Desmethylalfentanil (AM14) [extracellular space] <-> Desmethylalfentanil (AM14) [periplasm]

208. beta-glucuronidase reaction product export AM1c (cyclosporine), periplasmatic
   AM1c (cyclosporine) [cytosol] -> AM1c (cyclosporine) [periplasm]

209. AM1c (cyclosporine) diffusion extracellular to periplasm
   AM1c (cyclosporine) [extracellular space] <-> AM1c (cyclosporine) [periplasm]

210. AM1c-glucuronide (cyclosporine) diffusion extracellular to periplasm
   AM1c-glucuronide (cyclosporine) [extracellular space] <-> AM1c-glucuronide (cyclosporine) [periplasm]

211. Glucuronate transport in via proton symport AM1c-glucuronide (cyclosporine), periplasmatic
   AM1c-glucuronide (cyclosporine) [periplasm] + H+ [periplasm] -> AM1c-glucuronide (cyclosporine) [cytosol] + H+ [cytosol]

Subsystem: Transport, periplasmatic